Pseudomonas putida KT2440 merged with RP_model_1_4 (brsynth/rptools): metacyc:coenzyme A biosynthesis I
Organism: Pseudomonas putida KT2440
3 reactions and 3 genes.

1. R2C8CA8CB, EC 2.7.1.24
   ATP + 3'-dephospho-CoA -> H(+) + CoA + ADP  (cytoplasm)
   Genes: COAE_PSEPK

2. R2DBA7B31, EC 2.7.7.3
   diphosphate + 3'-dephospho-CoA <-> H(+) + ATP + D-pantetheine 4'-phosphate  (cytoplasm)
   Genes: COAD_PSEPK

3. R6B776E30, EC 4.1.1.36
   H(+) + N-[(R)-4-phosphopantothenoyl]-L-cysteine -> CO2 + D-pantetheine 4'-phosphate  (cytoplasm)
   Genes: Q88C96_PSEPK